One subsystem of Ochrobactrum_A_rhizosphaerae_MAG_02__testmultiplegenomes.RAST.fbamodel (TheMEMOLab/SalmonMicrobialGenomeAtlas_SMGA), a genome-scale metabolic model of an organism or community that the file does not name: 4 reactions and 8 genes.
The model file names no subsystems; reactions are grouped by the subsystem or pathway that their identifiers have in BiGG, VMH, KEGG or MetaCyc, so a group may be only a fragment of its pathway.

reaction | equation | compartment | EC | gene rule | PMID
3 Oxopropanoate NAD plus oxidoreductase decarboxylating CoA acetylating | NAD + CoA + 3-Oxopropanoate <-> NADH + CO2 + Acetyl-CoA | cytosol_0 | 1.2.1.18, 1.2.1.27 | Ochrobactrum_A_rhizosphaerae_MAG_02__testmultiplegenomes.RAST.CDS.1706 | -
L-Alanine:3-oxopropanoate aminotransferase | L-Alanine + 3-Oxopropanoate <-> Pyruvate + beta-Alanine | cytosol_0 | 2.6.1.18 | Ochrobactrum_A_rhizosphaerae_MAG_02__testmultiplegenomes.RAST.CDS.3711 | -
3 aminopropanal NAD plus oxidoreductase | NADH + 2 H+ + beta-Alanine <-> H2O + NAD + 3-Aminopropanal | cytosol_0 | 1.2.1.-, 1.2.1.19, 1.2.1.3 | Ochrobactrum_A_rhizosphaerae_MAG_02__testmultiplegenomes.RAST.CDS.1842 or Ochrobactrum_A_rhizosphaerae_MAG_02__testmultiplegenomes.RAST.CDS.2364 or Ochrobactrum_A_rhizosphaerae_MAG_02__testmultiplegenomes.RAST.CDS.3657 or Ochrobactrum_A_rhizosphaerae_MAG_02__testmultiplegenomes.RAST.CDS.2440 or Ochrobactrum_A_rhizosphaerae_MAG_02__testmultiplegenomes.RAST.CDS.1662 | -
Pantoate beta alanine ligase AMP forming | ATP + beta-Alanine + Pantoate -> PPi + AMP + 2 H+ + PAN | cytosol_0 | 6.3.2.1 | Ochrobactrum_A_rhizosphaerae_MAG_02__testmultiplegenomes.RAST.CDS.90 | -

Subsystem: beta-Alanine metabolism